Metabolic pathways - Methylobacterium mesophilicum (part 7 of 8)
KEGG pathway mmes01100
Organism: Methylobacterium mesophilicum (Prokaryotes > Bacteria > Alphaproteobacteria > Methylobacterium)
Genes are placed on KEGG's reference pathway by orthology. The organism may not use every step.
Only part of this genome's gene assignments is listed here.

[Further reactions]
- Protoporphyrin <=> Magnesium protoporphyrin. ATP + Protoporphyrin + Magnesium cation + H2O <=> ADP + Orthophosphate + Magnesium protoporphyrin + 2 H+ (R03877, EC 6.6.1.1). Catalysed by magnesium chelatase subunit H: MMSR116_22260; magnesium chelatase subunit D: MMSR116_22320; magnesium chelatase subunit I: bchI (MMSR116_22315).
- Magnesium protoporphyrin <=> Magnesium protoporphyrin monomethyl ester. S-Adenosyl-L-methionine + Magnesium protoporphyrin <=> S-Adenosyl-L-homocysteine + Magnesium protoporphyrin monomethyl ester (R04237, EC 2.1.1.11). Catalysed by magnesium-protoporphyrin O-methyltransferase: MMSR116_22270.
- Links NADPH + Magnesium protoporphyrin monomethyl ester and NADP+ + Divinylprotochlorophyllide. Magnesium protoporphyrin monomethyl ester + 3 NADPH + 3 H+ + 3 Oxygen <=> Divinylprotochlorophyllide + 3 NADP+ + 5 H2O (R10068, EC 1.14.13.81). Catalysed by magnesium-protoporphyrin IX monomethyl ester (oxidative) cyclase: acsF (MMSR116_22300).
- Chlorophyllide <=> Chlorophyll a. Chlorophyllide + Phytyl diphosphate <=> Chlorophyll a + Diphosphate (R06284, EC 2.5.1.62). Catalysed by chlorophyll/bacteriochlorophyll a synthase: chlG (MMSR116_22230).
- Protochlorophyllide <=> Chlorophyllide. Chlorophyllide + Oxidized ferredoxin + 2 ADP + 2 Orthophosphate <=> Protochlorophyllide + Reduced ferredoxin + 2 ATP + 2 H2O (R06282, EC 1.3.7.7). Catalysed by light-independent protochlorophyllide reductase subunit L: MMSR116_22265; light-independent protochlorophyllide reductase subunit N: MMSR116_22250; light-independent protochlorophyllide reductase subunit B: MMSR116_22255.
- Divinylprotochlorophyllide <=> Protochlorophyllide. Divinylprotochlorophyllide + NADPH + H+ <=> Protochlorophyllide + NADP+ (R06896, EC 1.3.1.75). Catalysed by divinyl chlorophyllide a 8-vinyl-reductase: MMSR116_23895.
- Heme <=> Heme O. Heme + H2O + trans,trans-Farnesyl diphosphate <=> Heme O + Diphosphate (R07411, EC 2.5.1.141). Catalysed by heme o synthase: MMSR116_10610.
- Heme O <=> Heme A. Heme O + H2O + 2 Acceptor <=> Heme A + 2 Reduced acceptor (R07412, EC 1.17.99.9). Catalysed by heme a synthase: MMSR116_14125.
- alpha-D-Ribose 1-phosphate <=> D-Ribose 5-phosphate (R01057, EC 5.4.2.2, 5.4.2.7). Catalysed by phosphoglucomutase: MMSR116_23125; phosphopentomutase: MMSR116_21880.
- UMP <=> UTP. UTP + H2O <=> UMP + Diphosphate (R00662, EC 3.6.1.9, 3.6.1.-). Catalysed by nucleoside triphosphate diphosphatase: mazG; nucleoside triphosphate pyrophosphatase: maf, MMSR116_07720.
- UMP <=> Uridine. UMP + H2O <=> Uridine + Orthophosphate (R00963, EC 3.1.3.5). Catalysed by 5'/3'-nucleotidase: surE.
- UMP <=> Uracil. UMP + Diphosphate <=> Uracil + 5-Phospho-alpha-D-ribose 1-diphosphate (R00966, EC 2.4.2.9). Catalysed by uracil phosphoribosyltransferase: MMSR116_07815.
- Thiamin diphosphate <=> Thiamin triphosphate. Thiamin diphosphate + ADP <=> Thiamin triphosphate + AMP (R11319, EC 2.7.4.3). Catalysed by adenylate kinase: MMSR116_23195.
- Inositol 1-phosphate <=> myo-Inositol. Inositol 1-phosphate + H2O <=> myo-Inositol + Orthophosphate (R01185, EC 3.1.3.25). Catalysed by myo-inositol-1(or 4)-monophosphatase: MMSR116_12775.
- Menaquinone <=> Menaquinol. Menaquinone + H+ + NADH <=> Menaquinol + NAD+ (R02964, EC 1.6.5.2). Catalysed by NAD(P)H dehydrogenase (quinone): wrbA (MMSR116_25685).
- 2-Polyprenyl-6-methoxyphenol <=> 2-Polyprenyl-6-methoxy-1,4-benzoquinone. 2-Polyprenyl-6-methoxyphenol + Oxygen <=> 2-Polyprenyl-6-methoxy-1,4-benzoquinone + H2O (R08773, EC 1.14.13.-). Catalysed by 2-octaprenyl-6-methoxyphenol hydroxylase: MMSR116_01200, MMSR116_04035.
- 2-Polyprenyl-6-methoxy-1,4-benzoquinone <=> 2-Polyprenyl-3-methyl-6-methoxy-1,4-benzoquinone. 2-Polyprenyl-6-methoxy-1,4-benzoquinone + S-Adenosyl-L-methionine <=> 2-Polyprenyl-3-methyl-6-methoxy-1,4-benzoquinone + S-Adenosyl-L-homocysteine (R08774). Catalysed by demethylmenaquinone methyltransferase / 2-methoxy-6-polyprenyl-1,4-benzoquinol methylase: ubiE.
- Links Ubiquinol and Ubiquinone. 2 Ubiquinol + Oxygen + 4 H+ <=> 2 Ubiquinone + 2 H2O + 4 H+ (R11325, EC 7.1.1.7). Catalysed by cytochrome bd ubiquinol oxidase subunit II: cydB (MMSR116_00710), cydB (MMSR116_09205), cydB (MMSR116_15945).
- Links Ubiquinol and Ubiquinone. 2 Ubiquinol + Oxygen + 8 H+ <=> 2 Ubiquinone + 2 H2O + 8 H+ (R11335, EC 7.1.1.3). Catalysed by cytochrome o ubiquinol oxidase subunit II: cyoA (MMSR116_24235).
- UDP-glucose <=> D-Glucose 1-phosphate. UDP-glucose + H2O <=> UMP + D-Glucose 1-phosphate (R00287, EC 3.6.1.9). Catalysed by nucleoside triphosphate diphosphatase: mazG.
- Sucrose <=> D-Glucose + D-Fructose. Sucrose + H2O <=> D-Fructose + D-Glucose (R00801, EC 3.2.1.20). Catalysed by alpha-glucosidase: MMSR116_31030.
- alpha,alpha'-Trehalose 6-phosphate <=> alpha,alpha-Trehalose. alpha,alpha'-Trehalose 6-phosphate + H2O <=> alpha,alpha-Trehalose + Orthophosphate (R02778, EC 3.1.3.12). Catalysed by trehalose 6-phosphate phosphatase: otsB (MMSR116_13085).
- D-Glucuronolactone <=> D-Glucarate. D-Glucuronolactone + NAD+ + 2 H2O <=> D-Glucarate + NADH + H+ (R02957, EC 1.2.1.3). Catalysed by aldehyde dehydrogenase (NAD+): MMSR116_11620, MMSR116_27405.
- D-Glucarate <=> 5-Dehydro-4-deoxy-D-glucarate. D-Glucarate <=> 5-Dehydro-4-deoxy-D-glucarate + H2O (R02752, EC 4.2.1.40). Catalysed by glucarate dehydratase: gudD (MMSR116_27335).
- 5-Dehydro-4-deoxy-D-glucarate <=> 2,5-Dioxopentanoate. 5-Dehydro-4-deoxy-D-glucarate <=> 2,5-Dioxopentanoate + H2O + CO2 (R02279, EC 4.2.1.41). Catalysed by 5-dehydro-4-deoxyglucarate dehydratase: kdgD (MMSR116_27325).
- D-Glucarate <=> 2-Dehydro-3-deoxy-D-glucarate. D-Glucarate <=> 2-Dehydro-3-deoxy-D-glucarate + H2O (R08056, EC 4.2.1.40). Catalysed by glucarate dehydratase: gudD.
- 2-Dehydro-3-deoxy-L-arabinonate <=> 2,5-Dioxopentanoate. 2-Dehydro-3-deoxy-L-arabinonate <=> 2,5-Dioxopentanoate + H2O (R02278, EC 4.2.1.43). Catalysed by 2-keto-3-deoxy-L-arabinonate dehydratase: MMSR116_28745.
- O-Succinyl-L-homoserine <=> 2-Oxobutanoate. O-Succinyl-L-homoserine + H2O <=> 2-Oxobutanoate + Succinate + Ammonia (R00999, EC 2.5.1.48). Catalysed by cystathionine gamma-synthase: MMSR116_03305.
- O-Succinyl-L-homoserine <=> L-Homocysteine. O-Succinyl-L-homoserine + Hydrogen sulfide <=> L-Homocysteine + Succinate (R01288, EC 2.5.1.48). Catalysed by cystathionine gamma-synthase: MMSR116_03305.
- Indole-3-acetaldehyde <=> Indole-3-acetate. Indole-3-acetaldehyde + NAD+ + H2O <=> Indole-3-acetate + NADH + H+ (R02678, EC 1.2.1.3). Catalysed by aldehyde dehydrogenase (NAD+): MMSR116_11620, MMSR116_27405.
- (Indol-3-yl)acetamide <=> Indole-3-acetate. (Indol-3-yl)acetamide + H2O <=> Indole-3-acetate + Ammonia (R03096, EC 3.5.1.4). Catalysed by amidase: MMSR116_08610, MMSR116_26765, MMSR116_29825, MMSR116_29945.
- (Indol-3-yl)acetamide <=> 3-Indoleacetonitrile. (Indol-3-yl)acetamide <=> 3-Indoleacetonitrile + H2O (R04020, EC 4.2.1.84). Catalysed by nitrile hydratase subunit alpha: nthA (MMSR116_20545); nitrile hydratase subunit beta: nthB (MMSR116_20550).
- 3-Indoleacetonitrile <=> Indole-3-acetate. 3-Indoleacetonitrile + 2 H2O <=> Indole-3-acetate + Ammonia (R03093, EC 3.5.5.1). Catalysed by nitrilase: MMSR116_00720, MMSR116_00750.
- 3,4-Dihydroxyphenylacetaldehyde <=> 3,4-Dihydroxyphenylacetate. 3,4-Dihydroxyphenylacetaldehyde + NAD+ + H2O <=> 3,4-Dihydroxyphenylacetate + NADH + H+ (R03300, EC 1.2.1.39). Catalysed by phenylacetaldehyde dehydrogenase: MMSR116_11760.
- 3-Hydroxyanthranilate <=> Cinnavalininate. 2 3-Hydroxyanthranilate + 4 Oxygen <=> Cinnavalininate + 2 Superoxide + 2 Hydrogen peroxide + 2 H+ (R02670, EC 1.11.1.21, 1.11.1.6). Catalysed by catalase: MMSR116_26565, MMSR116_27750; catalase-peroxidase: katG.
- Nicotinate D-ribonucleotide <=> Nicotinate. Nicotinate D-ribonucleotide + Diphosphate + ADP + Orthophosphate <=> Nicotinate + 5-Phospho-alpha-D-ribose 1-diphosphate + ATP + H2O + H+ (R01724, EC 6.3.4.21). Catalysed by nicotinate phosphoribosyltransferase: pncB (MMSR116_23480).
- Nicotinate <=> Nicotinamide. Nicotinamide + H2O <=> Nicotinate + Ammonia (R01268, EC 3.5.1.19). Catalysed by nicotinamidase/pyrazinamidase: pncA (MMSR116_01035).
- Nicotinate D-ribonucleotide <=> Deamino-NAD+. Deamino-NAD+ + H2O <=> AMP + Nicotinate D-ribonucleotide (R03004, EC 3.6.1.22, 3.6.1.9). Catalysed by NAD+ diphosphatase: nudC (MMSR116_20225); nucleoside triphosphate diphosphatase: mazG.
- Nicotinate D-ribonucleotide <=> Nicotinate D-ribonucleoside. Nicotinate D-ribonucleotide + H2O <=> Nicotinate D-ribonucleoside + Orthophosphate (R03346, EC 3.1.3.5). Catalysed by 5'/3'-nucleotidase: surE.
- Nicotinate D-ribonucleoside <=> Nicotinate. Nicotinate D-ribonucleoside + Orthophosphate <=> Nicotinate + alpha-D-Ribose 1-phosphate + H+ (R02295, EC 2.4.2.1). Catalysed by purine-nucleoside phosphorylase: MMSR116_10075.
- NAD+ <=> NADP+. ATP + NAD+ <=> ADP + NADP+ (R00104, EC 2.7.1.23). Catalysed by NAD+ kinase: MMSR116_03655.
- NAD+ <=> Nicotinamide. NAD+ + Histone N6-acetyl-L-lysine + H2O <=> Nicotinamide + Histone-L-lysine + O-Acetyl-ADP-ribose + H+ (R10633, EC 2.3.1.286). Catalysed by NAD-dependent protein deacetylase/lipoamidase: MMSR116_09990.
- NAD+ <=> Nicotinamide. NAD+ + Protein N6-acetyl-L-lysine + H2O <=> Nicotinamide + Protein lysine + O-Acetyl-ADP-ribose + H+ (R10634, EC 2.3.1.286). Catalysed by NAD-dependent protein deacetylase/lipoamidase: MMSR116_09990.
- NAD+ <=> NADP+. NADPH + NAD+ + H+ <=> NADP+ + NADH + H+ (R13176, EC 7.1.1.1). Catalysed by proton-translocating NAD(P)+ transhydrogenase subunit alpha: MMSR116_13715, MMSR116_13720; proton-translocating NAD(P)+ transhydrogenase subunit beta: MMSR116_13725.
- dGDP <=> dGTP. dGTP + Pyruvate <=> dGDP + Phosphoenolpyruvate (R01858, EC 2.7.1.40). Catalysed by pyruvate kinase: pyk.
- dGDP <=> dGMP. ATP + dGMP <=> ADP + dGDP (R02090, EC 2.7.4.8). Catalysed by guanylate kinase: MMSR116_21035.
- dCDP <=> dCMP. ATP + dCMP <=> ADP + dCDP (R01665, EC 2.7.4.25). Catalysed by CMP/dCMP kinase: MMSR116_02710.
- L-Alanine <=> D-Alanine (R00401, EC 5.1.1.1). Catalysed by alanine racemase: alr (MMSR116_10220), alr (MMSR116_27385).
- Formylmethanofuran <=> Formate. Formylmethanofuran + H2O <=> Formate + Methanofuran (R08060, EC 1.2.7.12). Catalysed by formylmethanofuran dehydrogenase subunit A: MMSR116_16665; formylmethanofuran dehydrogenase subunit C: MMSR116_16655.
- Formate <=> CO2. Formate + NAD+ <=> H+ + CO2 + NADH (R00519, EC 1.17.1.9). Catalysed by formate dehydrogenase major subunit: MMSR116_02475, fdnG (MMSR116_22685), MMSR116_29690, MMSR116_30265; formate dehydrogenase iron-sulfur subunit: MMSR116_02485, fdxH (MMSR116_22690), MMSR116_30260; formate dehydrogenase subunit delta: MMSR116_30270; formate dehydrogenase subunit gamma: MMSR116_22695, MMSR116_30255; formate dehydrogenase beta subunit: MMSR116_29695.
- Formyl-CoA <=> Oxalyl-CoA. Oxalyl-CoA <=> Formyl-CoA + CO2 (R01908, EC 4.1.1.8). Catalysed by oxalyl-CoA decarboxylase: MMSR116_02880.
- Formyl-CoA + Oxalate <=> Oxalyl-CoA + Formate. Formyl-CoA + Oxalate <=> Formate + Oxalyl-CoA (R07290, EC 2.8.3.16). Catalysed by formyl-CoA transferase: frc (MMSR116_02890), frc (MMSR116_13765).
- Formate <=> Oxalate. Oxalate <=> Formate + CO2 (R00522, EC 4.1.1.2). Catalysed by oxalate decarboxylase: MMSR116_01885.
- 5,10-Methenyltetrahydromethanopterin <=> 5,10-Methylenetetrahydromethanopterin. 5,10-Methylenetetrahydromethanopterin + NADP+ <=> 5,10-Methenyltetrahydromethanopterin + NADPH (R08059, EC 1.5.1.-). Catalysed by methylenetetrahydrofolate/methylenetetrahydromethanopterin dehydrogenase (NADP+): MMSR116_21290; methylene-tetrahydromethanopterin dehydrogenase: MMSR116_16680.
- 4-Guanidinobutanamide <=> 4-Guanidinobutanoate. 4-Guanidinobutanamide + H2O <=> 4-Guanidinobutanoate + Ammonia (R03180, EC 3.5.1.4). Catalysed by amidase: MMSR116_08610, MMSR116_26765, MMSR116_29825, MMSR116_29945.
- 4-Guanidinobutanoate <=> 4-Aminobutanoate. L-Arginine + 4-Aminobutanoate <=> L-Ornithine + 4-Guanidinobutanoate (R01989, EC 2.1.4.1). Catalysed by glycine amidinotransferase: MMSR116_26120.
- D-Arginine <=> 5-Guanidino-2-oxopentanoate. D-Arginine + 2-Oxo acid <=> 5-Guanidino-2-oxopentanoate + D-Amino acid (R02924, EC 2.6.1.21). Catalysed by D-alanine transaminase: MMSR116_11340.
- Indole <=> L-Tryptophan. L-Serine + Indole <=> L-Tryptophan + H2O (R00674, EC 4.2.1.20). Catalysed by tryptophan synthase alpha chain: MMSR116_12225; tryptophan synthase beta chain: trpB.
- Pyridoxal phosphate <=> Pyridoxamine phosphate. Pyridoxamine phosphate + H2O + Oxygen <=> Pyridoxal phosphate + Ammonia + Hydrogen peroxide (R00277, EC 1.4.3.5). Catalysed by pyridoxamine 5'-phosphate oxidase: MMSR116_23385, pdxH.
- Pyridoxamine phosphate <=> Pyridoxamine. ATP + Pyridoxamine <=> ADP + Pyridoxamine phosphate (R02493, EC 2.7.1.35). Catalysed by pyridoxine kinase: pdxY.
- D-Gluconic acid <=> D-Glucono-1,5-lactone. D-Glucono-1,5-lactone + H2O <=> D-Gluconic acid (R01519, EC 3.1.1.17). Catalysed by gluconolactonase: MMSR116_06450, MMSR116_06470, MMSR116_11665, MMSR116_12600, MMSR116_23590, MMSR116_27920.
- D-Glucono-1,5-lactone <=> beta-D-Glucose. beta-D-Glucose + NAD+ <=> D-Glucono-1,5-lactone + NADH + H+ (R01520, EC 1.1.1.47). Catalysed by glucose 1-dehydrogenase: MMSR116_23025.
- D-Glucono-1,5-lactone <=> beta-D-Glucose. beta-D-Glucose + NADP+ <=> D-Glucono-1,5-lactone + NADPH + H+ (R01521, EC 1.1.1.47). Catalysed by glucose 1-dehydrogenase: MMSR116_23025.
- D-Gluconic acid <=> 6-Phospho-D-gluconate. ATP + D-Gluconic acid <=> ADP + 6-Phospho-D-gluconate (R01737, EC 2.7.1.12). Catalysed by gluconokinase: MMSR116_25970.
- O-Phospho-L-serine <=> L-Cysteine. O-Phospho-L-serine + Hydrogen sulfide <=> L-Cysteine + Orthophosphate (R07274, EC 2.5.1.47). Catalysed by cysteine synthase: MMSR116_22755.
- Thiamine <=> 5-(2-Hydroxyethyl)-4-methylthiazole + 4-Amino-5-hydroxymethyl-2-methylpyrimidine. Thiamine + H2O <=> 4-Amino-5-hydroxymethyl-2-methylpyrimidine + 5-(2-Hydroxyethyl)-4-methylthiazole + H+ (R02133, EC 3.5.99.2). Catalysed by thiaminase (transcriptional activator TenA): tenA (MMSR116_12265).
- 4-Amino-5-aminomethyl-2-methylpyrimidine <=> 4-Amino-5-hydroxymethyl-2-methylpyrimidine. 4-Amino-5-aminomethyl-2-methylpyrimidine + H2O <=> 4-Amino-5-hydroxymethyl-2-methylpyrimidine + Ammonia (R09993, EC 3.5.99.2). Catalysed by thiaminase (transcriptional activator TenA): tenA.
- Tryptamine <=> Indole-3-acetaldehyde. Tryptamine + H2O + Oxygen <=> Indole-3-acetaldehyde + Ammonia + Hydrogen peroxide (R02173, EC 1.4.3.4). Catalysed by monoamine oxidase: MMSR116_08460, MMSR116_18915, MMSR116_19865.
- Thymine <=> Thymidine. Thymidine + Orthophosphate <=> Thymine + 2-Deoxy-D-ribose 1-phosphate (R01570, EC 2.4.2.4). Catalysed by thymidine phosphorylase: deoA (MMSR116_10085).
- dTTP <=> dTMP. dTTP + H2O <=> dTMP + Diphosphate (R11323, EC 3.6.1.9, 3.6.1.-). Catalysed by nucleoside triphosphate diphosphatase: mazG; nucleoside triphosphate pyrophosphatase: maf, MMSR116_07720.
- Thymidine <=> dTMP. dTMP + H2O <=> Thymidine + Orthophosphate (R01569, EC 3.1.3.5, 3.1.3.89). Catalysed by 5'/3'-nucleotidase: surE; 5'-nucleotidase: MMSR116_24465.
- 7,8-Diaminononanoate <=> 8-Amino-7-(carboxyamino)nonanoate. 7,8-Diaminononanoate + CO2 <=> 8-Amino-7-(carboxyamino)nonanoate (R12933, EC 6.3.3.3). Catalysed by dethiobiotin synthetase: bioD.
- 3-Hydroxypimeloyl-CoA <=> 3-Oxopimeloyl-CoA. 3-Hydroxypimeloyl-CoA + NAD+ <=> 3-Oxopimeloyl-CoA + NADH + H+ (R05305, EC 1.1.1.35). Catalysed by 3-hydroxyacyl-CoA dehydrogenase / enoyl-CoA hydratase / 3-hydroxybutyryl-CoA epimerase: MMSR116_10700; 3-hydroxyacyl-CoA dehydrogenase: MMSR116_18985, MMSR116_25015.
- 3-Oxopimeloyl-CoA <=> Glutaryl-CoA. 3-Oxopimeloyl-CoA + CoA <=> Glutaryl-CoA + Acetyl-CoA (R05586, EC 2.3.1.16). Catalysed by acetyl-CoA acyltransferase: MMSR116_18990, MMSR116_25010.
- (S)-Allantoin <=> (R)(-)-Allantoin (R03925, EC 5.1.99.3). Catalysed by allantoin racemase: MMSR116_06270.
- (S)-Ureidoglycine <=> (S)-Ureidoglycolate. (S)-Ureidoglycine + H2O <=> (S)-Ureidoglycolate + Ammonia (R05554, EC 3.5.3.26). Catalysed by (S)-ureidoglycine aminohydrolase: MMSR116_04175, MMSR116_06975.
- (S)-Ureidoglycolate <=> Urea. (S)-Ureidoglycolate <=> Glyoxylate + Urea (R00776, EC 4.3.2.3). Catalysed by ureidoglycolate lyase: MMSR116_06980.
- Urea-1-carboxylate <=> CO2. Urea-1-carboxylate + H2O <=> 2 CO2 + 2 Ammonia (R00005, EC 3.5.1.54). Catalysed by allophanate hydrolase: atzF (MMSR116_15635).
- Urea <=> HCO3-. Urea + 2 H2O <=> HCO3- + 2 Ammonia (R13420, EC 3.5.1.5). Catalysed by urease subunit alpha: ureC (MMSR116_13395); urease subunit gamma/beta: MMSR116_13400.
- HCO3- <=> CO2. HCO3- + H+ <=> CO2 + H2O (R10092, EC 4.2.1.1). Catalysed by carbonic anhydrase: MMSR116_01715, MMSR116_06675, MMSR116_17690, MMSR116_20255; carbonic anhydrase: MMSR116_21355.
- Maltose <=> D-Glucose. Maltose + H2O <=> 2 D-Glucose (R00028, EC 3.2.1.20). Catalysed by alpha-glucosidase: MMSR116_31030.
- Tyramine <=> 4-Hydroxyphenylacetaldehyde. Tyramine + H2O + Oxygen <=> 4-Hydroxyphenylacetaldehyde + Ammonia + Hydrogen peroxide (R02382, EC 1.4.3.4). Catalysed by monoamine oxidase: MMSR116_08460, MMSR116_18915, MMSR116_19865.
- (S)-3-Sulfolactate <=> 3-Sulfopyruvate. (S)-3-Sulfolactate + NAD+ <=> 3-Sulfopyruvate + NADH + H+ (R05693, EC 1.1.1.310). Catalysed by (S)-sulfolactate dehydrogenase: MMSR116_04765.
- (2R)-3-Sulfolactate <=> 3-Sulfopyruvate. (2R)-3-Sulfolactate + NADP+ <=> 3-Sulfopyruvate + NADPH + H+ (R07137, EC 1.1.1.338). Catalysed by (2R)-3-sulfolactate dehydrogenase (NADP+): MMSR116_04760.
- Reduced FMN <=> Dimethylbenzimidazole. Reduced FMN + Oxygen <=> Dimethylbenzimidazole + D-Erythrose 4-phosphate + H2O (R09083, EC 1.13.11.79). Catalysed by 5,6-dimethylbenzimidazole synthase: bluB (MMSR116_26340).
- 5,6,7,8-Tetrahydromethanopterin + Formaldehyde <=> 5,10-Methylenetetrahydromethanopterin. 5,6,7,8-Tetrahydromethanopterin + Formaldehyde <=> 5,10-Methylenetetrahydromethanopterin + H2O (R08058, EC 4.2.1.147). Catalysed by 5,6,7,8-tetrahydromethanopterin hydro-lyase: fae (MMSR116_16705), MMSR116_21455, fae (MMSR116_24175).
- Methylamine <=> N-Methyl-L-glutamate. Methylamine + L-Glutamate <=> Ammonia + N-Methyl-L-glutamate (R01586, EC 2.1.1.21). Catalysed by methylamine---glutamate N-methyltransferase subunit A: MMSR116_29775; methylamine---glutamate N-methyltransferase subunit B: MMSR116_29780; methylamine---glutamate N-methyltransferase subunit C: MMSR116_29785.
- D-Galacturonate <=> D-Galactaro-1,5-lactone. D-Galacturonate + NAD+ <=> D-Galactaro-1,5-lactone + NADH + H+ (R10841, EC 1.1.1.203). Catalysed by uronate dehydrogenase: MMSR116_12365.
- D-Galactaro-1,4-lactone <=> 5-Dehydro-4-deoxy-D-glucarate (R10847, EC 5.5.1.27). Catalysed by D-galactarolactone cycloisomerase: MMSR116_04700.
- Molybdoenzyme molybdenum cofactor <=> Guanylyl molybdenum cofactor. Molybdoenzyme molybdenum cofactor + GTP <=> Guanylyl molybdenum cofactor + Diphosphate (R11581, EC 2.7.7.77). Catalysed by molybdenum cofactor guanylyltransferase: mobA (MMSR116_23460).
- Ureidoacrylate <=> Aminoacrylate. Ureidoacrylate + H2O <=> Aminoacrylate + Carbamate (R09980, EC 3.5.1.110). Catalysed by ureidoacrylate peracid hydrolase: rutB.
- Dopamine <=> 3,4-Dihydroxyphenylacetaldehyde. Dopamine + H2O + Oxygen <=> 3,4-Dihydroxyphenylacetaldehyde + Ammonia + Hydrogen peroxide (R04300, EC 1.4.3.4). Catalysed by monoamine oxidase: MMSR116_08460, MMSR116_18915, MMSR116_19865.
- 3-Methoxytyramine <=> 3-Methoxy-4-hydroxyphenylacetaldehyde. 3-Methoxytyramine + H2O + Oxygen <=> 3-Methoxy-4-hydroxyphenylacetaldehyde + Hydrogen peroxide + Ammonia (R04890, EC 1.4.3.4). Catalysed by monoamine oxidase: MMSR116_08460, MMSR116_18915, MMSR116_19865.
- 5-Oxoproline <=> L-Glutamate. ATP + 5-Oxoproline + 2 H2O <=> ADP + Orthophosphate + L-Glutamate (R00251, EC 3.5.2.9). Catalysed by 5-oxoprolinase (ATP-hydrolysing) subunit C: MMSR116_12090.
- Propanoate <=> Propanoyl-CoA. ATP + Propanoate + CoA <=> AMP + Diphosphate + Propanoyl-CoA (R00925, EC 6.2.1.1, 6.2.1.17). Catalysed by acetyl-CoA synthetase: acs, MMSR116_25915; propionyl-CoA synthetase: MMSR116_22555.
- Propanoate <=> Propanoyl-CoA. Acetyl-CoA + Propanoate <=> Acetate + Propanoyl-CoA (R00928, EC 2.8.3.1). Catalysed by propionate CoA-transferase: MMSR116_14785, MMSR116_26985.
- Propanoate <=> Propanoyl phosphate. ATP + Propanoate <=> ADP + Propanoyl phosphate (R01353, EC 2.7.2.1). Catalysed by acetate kinase: MMSR116_14855.
- myo-Inositol 4-phosphate <=> myo-Inositol. myo-Inositol 4-phosphate + H2O <=> myo-Inositol + Orthophosphate (R01186, EC 3.1.3.25). Catalysed by myo-inositol-1(or 4)-monophosphatase: MMSR116_12775.
- 4-Aminobutyraldehyde <=> 4-Aminobutanoate. 4-Aminobutyraldehyde + NADP+ + H2O <=> 4-Aminobutanoate + NADPH + H+ (R01986, EC 1.2.1.3). Catalysed by aldehyde dehydrogenase (NAD+): MMSR116_11620, MMSR116_27405.
- 4-Aminobutyraldehyde <=> 4-Aminobutanoate. 4-Aminobutyraldehyde + NAD+ + H2O <=> 4-Aminobutanoate + NADH + H+ (R02549, EC 1.2.1.3). Catalysed by aldehyde dehydrogenase (NAD+): MMSR116_11620, MMSR116_27405.
- Putrescine <=> N-Acetylputrescine. Acetyl-CoA + Putrescine <=> CoA + N-Acetylputrescine (R01154, EC 2.3.1.57). Catalysed by diamine N-acetyltransferase: speG (MMSR116_20125).
- L-Noradrenaline <=> 3,4-Dihydroxymandelaldehyde. L-Noradrenaline + H2O + Oxygen <=> 3,4-Dihydroxymandelaldehyde + Ammonia + Hydrogen peroxide (R02532, EC 1.4.3.4). Catalysed by monoamine oxidase: MMSR116_08460, MMSR116_18915, MMSR116_19865.
- 3,4-Dihydroxymandelaldehyde <=> L-Adrenaline. L-Adrenaline + H2O + Oxygen <=> 3,4-Dihydroxymandelaldehyde + Methylamine + Hydrogen peroxide (R02919, EC 1.4.3.4). Catalysed by monoamine oxidase: MMSR116_08460, MMSR116_18915, MMSR116_19865.
- L-Metanephrine <=> 3-Methoxy-4-hydroxyphenylglycolaldehyde. L-Metanephrine + H2O + Oxygen <=> 3-Methoxy-4-hydroxyphenylglycolaldehyde + Hydrogen peroxide + Methylamine (R04894, EC 1.4.3.4). Catalysed by monoamine oxidase: MMSR116_08460, MMSR116_18915, MMSR116_19865.
- L-Normetanephrine <=> 3-Methoxy-4-hydroxyphenylglycolaldehyde. L-Normetanephrine + H2O + Oxygen <=> 3-Methoxy-4-hydroxyphenylglycolaldehyde + Ammonia + Hydrogen peroxide (R04893, EC 1.4.3.4). Catalysed by monoamine oxidase: MMSR116_08460, MMSR116_18915, MMSR116_19865.
- Creatinine <=> N-Methylhydantoin. Creatinine + H2O <=> N-Methylhydantoin + Ammonia (R02922, EC 3.5.4.21). Catalysed by cytosine/creatinine deaminase: MMSR116_29830.
- L-Glutamate 5-semialdehyde <=> L-Glutamate. L-Glutamate 5-semialdehyde + NAD+ + H2O <=> L-Glutamate + NADH + H+ (R00245, EC 1.2.1.88). Catalysed by RHH-type transcriptional regulator, proline utilization regulon repressor / proline dehydrogenase / delta 1-pyrroline-5-carboxylate dehydrogenase: putA.
- 3'-Phosphoadenylyl sulfate <=> Adenylyl sulfate. 3'-Phosphoadenylyl sulfate + H2O <=> Adenylyl sulfate + Orthophosphate (R00508, EC 3.1.3.7). Catalysed by 3'(2'), 5'-bisphosphate nucleotidase: MMSR116_08980.
- Parapyruvate <=> Pyruvate. Parapyruvate <=> 2 Pyruvate (R00008, EC 4.1.3.17). Catalysed by 4-hydroxy-4-methyl-2-oxoglutarate aldolase: ligK (MMSR116_28325).
- Raffinose <=> Sucrose. Raffinose + H2O <=> D-Galactose + Sucrose (R01103, EC 3.2.1.22). Catalysed by alpha-galactosidase: MMSR116_30195.
- Melibiose <=> D-Glucose. Melibiose + H2O <=> D-Galactose + D-Glucose (R01101, EC 3.2.1.22). Catalysed by alpha-galactosidase: MMSR116_30195.
- D-Gal alpha 1->6D-Gal alpha 1->6D-Glucose <=> D-Galactose. D-Gal alpha 1->6D-Gal alpha 1->6D-Glucose + H2O <=> D-Galactose + Melibiose (R05549, EC 3.2.1.22). Catalysed by alpha-galactosidase: MMSR116_30195.
- Raffinose <=> Stachyose. Stachyose + H2O <=> Raffinose + D-Galactose (R03634, EC 3.2.1.22). Catalysed by alpha-galactosidase: MMSR116_30195.
- sn-Glycerol 3-phosphate <=> Glycerone phosphate. sn-Glycerol 3-phosphate + NAD+ <=> Glycerone phosphate + NADH + H+ (R00842, EC 1.1.1.94). Catalysed by glycerol-3-phosphate dehydrogenase (NAD(P)+): MMSR116_23085.
- sn-Glycerol 3-phosphate <=> Glycerone phosphate. sn-Glycerol 3-phosphate + NADP+ <=> Glycerone phosphate + NADPH + H+ (R00844, EC 1.1.1.94). Catalysed by glycerol-3-phosphate dehydrogenase (NAD(P)+): MMSR116_23085.
- sn-Glycerol 3-phosphate <=> Glycerol. ATP + Glycerol <=> ADP + sn-Glycerol 3-phosphate (R00847, EC 2.7.1.30). Catalysed by glycerol kinase: glpK (MMSR116_23295).
- sn-Glycerol 3-phosphate <=> Glycerone phosphate. sn-Glycerol 3-phosphate + FAD <=> Glycerone phosphate + FADH2 (R00848, EC 1.1.5.3). Catalysed by glycerol-3-phosphate dehydrogenase: MMSR116_23290.
- sn-Glycerol 3-phosphate <=> 1-Acyl-sn-glycerol 3-phosphate. Acyl phosphate + sn-Glycerol 3-phosphate <=> 1-Acyl-sn-glycerol 3-phosphate + Orthophosphate (R12241, EC 2.3.1.275). Catalysed by acyl phosphate:glycerol-3-phosphate acyltransferase: plsY (MMSR116_16400).
- 1,2-Diacyl-sn-glycerol <=> Phosphatidate. ATP + 1,2-Diacyl-sn-glycerol <=> ADP + Phosphatidate (R02240, EC 2.7.1.107). Catalysed by diacylglycerol kinase (ATP): MMSR116_27765.
- Lactosylceramide <=> Globotriaosylceramide. H2O + Globotriaosylceramide <=> D-Galactose + Lactosylceramide (R05961, EC 3.2.1.22). Catalysed by alpha-galactosidase: MMSR116_30195.
- 4-Deoxy-L-threo-hex-4-enopyranuronate <=> 5-Dehydro-4-deoxy-D-glucuronate (R13196, EC 4.2.99.25). Catalysed by unsaturated pyranuronate lyase: MMSR116_06395.
- Ethanolamine <=> Acetaldehyde. Ethanolamine <=> Acetaldehyde + Ammonia (R00749, EC 4.3.1.7). Catalysed by ethanolamine ammonia-lyase small subunit: MMSR116_00220.
- CDP-diacylglycerol <=> Phosphatidylglycerophosphate. CDP-diacylglycerol + sn-Glycerol 3-phosphate <=> CMP + Phosphatidylglycerophosphate (R01801, EC 2.7.8.5). Catalysed by CDP-diacylglycerol---glycerol-3-phosphate 3-phosphatidyltransferase: pgsA (MMSR116_12655).
- Cardiolipin <=> Phosphatidylglycerol. 2 Phosphatidylglycerol <=> Cardiolipin + Glycerol (R07390, EC 2.7.8.-). Catalysed by cardiolipin synthase A/B: MMSR116_19575.
- D-Glucose 6-phosphate <=> D-Glucose. ATP + D-Glucose <=> ADP + D-Glucose 6-phosphate (R00299, EC 2.7.1.2). Catalysed by glucokinase: MMSR116_13080.
- D-Glucose 6-phosphate <=> D-Fructose 6-phosphate (R00771, EC 5.3.1.9). Catalysed by transaldolase / glucose-6-phosphate isomerase: MMSR116_20160.
- D-Glucose 6-phosphate <=> 1D-myo-Inositol 3-phosphate (R07324, EC 5.5.1.4). Catalysed by myo-inositol-1-phosphate synthase: MMSR116_02535.
- D-Ornithine <=> 5-Amino-2-oxopentanoic acid. D-Ornithine + 2-Oxo acid <=> 5-Amino-2-oxopentanoic acid + D-Amino acid (R02459, EC 2.6.1.21). Catalysed by D-alanine transaminase: MMSR116_11340.
- Glutathione <=> Cys-Gly. Glutathione + H2O <=> Cys-Gly + L-Glutamate (R00494, EC 3.4.19.13). Catalysed by gamma-glutamyltranspeptidase / glutathione hydrolase: ggt (MMSR116_01900), ggt (MMSR116_03405), MMSR116_07345.
- Cys-Gly <=> Glycine + L-Cysteine. Cys-Gly + H2O <=> L-Cysteine + Glycine (R00899, EC 3.4.11.2). Catalysed by aminopeptidase N: pepN (MMSR116_21615).
- Glutathione <=> (5-L-Glutamyl)-L-amino acid. Glutathione + L-Amino acid <=> Cys-Gly + (5-L-Glutamyl)-L-amino acid (R01262, EC 2.3.2.2). Catalysed by gamma-glutamyltranspeptidase / glutathione hydrolase: ggt, MMSR116_07345.
- R-S-Glutathione <=> R-S-Cysteinylglycine. R-S-Glutathione + H2O <=> R-S-Cysteinylglycine + L-Glutamate (R03916, EC 2.3.2.2). Catalysed by gamma-glutamyltranspeptidase / glutathione hydrolase: ggt, MMSR116_07345.
- R-S-Cysteinylglycine <=> S-Substituted L-cysteine. R-S-Cysteinylglycine + H2O <=> S-Substituted L-cysteine + Glycine (R04951, EC 3.4.11.2). Catalysed by aminopeptidase N: pepN.
- Glutathione disulfide <=> Glutathione. 2 Glutathione + NADP+ <=> Glutathione disulfide + NADPH + H+ (R00115, EC 1.8.1.7). Catalysed by glutathione reductase (NADPH): gor (MMSR116_06815).
